# Cardiolipin Biosynthesis CL(18:4(6Z,9Z,12Z,15Z)/18:0/16:0/22:6(4Z,7Z,10Z,13Z,16Z,19Z)) (SMP0297555)

Organism: Mus musculus
Category: Metabolite Pathway / Metabolic

## Summary
Cardiolipin (CL) is an important component of the inner mitochondrial membrane where it constitutes about 20% of the total lipid composition. It is essential for the optimal function of numerous enzymes that are involved in mitochondrial energy metabolism (Wikipedia). Cardiolipin biosynthesis occurs mainly in the mitochondria, but there also exists an alternative synthesis route for CDP-diacylglycerol that takes place in the endoplasmic reticulum. This second route may supplement this pathway. All membrane-localized enzymes are coloured dark green in the image. First, dihydroxyacetone phosphate (or glycerone phosphate) from glycolysis is used by the cytosolic enzyme glycerol-3-phosphate dehydrogenase [NAD(+)] to synthesize sn-glycerol 3-phosphate. Second, the mitochondrial outer membrane enzyme glycerol-3-phosphate acyltransferase esterifies an acyl-group to the sn-1 position of sn-glycerol 3-phosphate to form 1-acyl-sn-glycerol 3-phosphate (lysophosphatidic acid or LPA). Third, the enzyme 1-acyl-sn-glycerol-3-phosphate acyltransferase converts LPA into phosphatidic acid (PA or 1,2-diacyl-sn-glycerol 3-phosphate) by esterifying an acyl-group to the sn-2 position of the glycerol backbone. PA is then transferred to the inner mitochondrial membrane to continue cardiolipin synthesis. Fourth, magnesium-dependent phosphatidate cytidylyltransferase catalyzes the conversion of PA into CDP-diacylglycerol. Fifth, CDP-diacylglycerol--glycerol-3-phosphate 3-phosphatidyltransferase synthesizes phosphatidylglycerophosphate (PGP). Sixth, phosphatidylglycerophosphatase and protein-tyrosine phosphatase dephosphorylates PGP to form phosphatidylglycerol (PG). Last, cardiolipin synthase catalyzes the synthesis of cardiolipin by transferring a phosphatidyl group from a second CDP-diacylglycerol to PG. It requires a divalent metal cation cofactor.

## References
PMID 3027100, PMID 3755721, PMID 3015943, PMID 1721057, PMID 16682971, PMID 16141072